One subsystem of bin1.mdl (vicru93/Community-scale-metabolic-modelling-in-AD), a genome-scale metabolic model of an organism or community that the file does not name: 8 reactions and 8 genes.
The model file names no subsystems; reactions are grouped by the subsystem or pathway that their identifiers have in BiGG, VMH, KEGG or MetaCyc, so a group may be only a fragment of its pathway.

1. Acetyl-CoA:D-glucosamine-1-phosphate N-acetyltransferase, EC 2.3.1.157
   Acetyl-CoA + D-Glucosamine1-phosphate -> CoA + H+ + N-Acetyl-D-glucosamine1-phosphate  (cytosol)
   Genes: bin1.fa_assembly.RAST.CDS.227

2. UTP:N-acetyl-alpha-D-glucosamine-1-phosphate uridylyltransferase, EC 2.7.7.23
   UTP + N-Acetyl-D-glucosamine1-phosphate -> PPi + UDP-N-acetylglucosamine  (cytosol)
   Genes: bin1.fa_assembly.RAST.CDS.227

3. UDP-N-acetyl-D-glucosamine 2-epimerase, EC 3.2.1.183, 5.1.3.14
   H2O + UDP-N-acetylglucosamine -> UDP + N-Acetyl-D-mannosamine  (cytosol)
   Genes: bin1.fa_assembly.RAST.CDS.182_mRNA and bin1.fa_assembly.RAST.CDS.182

4. phosphoenolpyruvate:N-acetyl-D-mannosamine C-(1-carboxyvinyl)transferase (phosphate-hydrolysing, 2-carboxy-2-oxoethyl-forming), EC 4.1.3.19, 2.5.1.56
   H2O + Phosphoenolpyruvate + N-Acetyl-D-mannosamine -> Phosphate + Neu5Ac  (cytosol)
   Genes: bin1.fa_assembly.RAST.CDS.2159

5. UDP-N-acetyl-D-glucosamine 2-epimerase, EC 5.1.3.14
   UDP-N-acetylglucosamine <-> UDP-N-acetyl-D-mannosamine  (cytosol)
   Genes: bin1.fa_assembly.RAST.CDS.182_mRNA and bin1.fa_assembly.RAST.CDS.182

6. UDP-N-acetyl-D-glucosamine:NAD+ 6-oxidoreductase, EC 1.1.1.136
   H2O + 2 NAD + UDP-N-acetylglucosamine <-> 2 NADH + 3 H+ + UDP-N-acetyl-D-glucosaminouronate  (cytosol)
   Genes: bin1.fa_assembly.RAST.CDS.862_mRNA and bin1.fa_assembly.RAST.CDS.862

7. UDP-N-acetyl-D-glucosamine 4-epimerase, EC 5.1.3.7, 5.1.3.2
   UDP-N-acetylglucosamine -> UDP-N-acetyl-D-galactosamine  (cytosol)

8. D-Glucosamine 1-phosphate 1,6-phosphomutase, EC 5.4.2.10
   D-Glucosamine1-phosphate <-> D-Glucosamine phosphate  (cytosol)
   Genes: bin1.fa_assembly.RAST.CDS.228 and bin1.fa_assembly.RAST.CDS.228_mRNA

Genes: bin1.fa_assembly.RAST.CDS.182_mRNA, bin1.fa_assembly.RAST.CDS.182, bin1.fa_assembly.RAST.CDS.2159, bin1.fa_assembly.RAST.CDS.862_mRNA, bin1.fa_assembly.RAST.CDS.862, bin1.fa_assembly.RAST.CDS.227, bin1.fa_assembly.RAST.CDS.228, bin1.fa_assembly.RAST.CDS.228_mRNA

Subsystem: Amino sugar and nucleotide sugar metabolism